. (ModelSEED/MicrobiomeNotebooks): Purine metabolism
Organism: Parabacteroides distasonis ATCC 8503
72 reactions and 57 genes.
The model file names no subsystems; reactions are grouped by the subsystem or pathway that their identifiers have in BiGG, VMH, KEGG or MetaCyc, so a group may be only a fragment of its pathway.

1. XTP pyrophosphohydrolase (rxn01962_c0), EC 3.6.1.-, 3.6.1.19, 3.6.1.66
   H2O + XTP -> PPi + 2 H+ + XMP  (cytosol)
   Genes: MGNFBC_15500

2. Xanthosine-5'-phosphate:L-glutamine amido-ligase (AMP-forming) (rxn00917_c0), EC 6.3.5.2
   H2O + ATP + L-Glutamine + XMP -> PPi + AMP + L-Glutamate + 3 H+ + GMP  (cytosol)
   Genes: MGNFBC_09565 or MGNFBC_09570 or MGNFBC_09565 or MGNFBC_09570

3. Guanosine 5'-monophosphate phosphohydrolase (rxn00913_c0), EC 3.1.3.5
   H2O + GMP -> Phosphate + Guanosine  (cytosol)
   Genes: MGNFBC_07515 or MGNFBC_09400 or MGNFBC_13600

4. guanosine:phosphate alpha-D-ribosyltransferase (rxn01548_c0), EC 2.4.2.1, 2.4.2.15
   Phosphate + Guanosine <-> Guanine + Ribose 1-phosphate  (cytosol)
   Genes: MGNFBC_05645 or MGNFBC_11035

5. GMP:diphosphate 5-phospho-alpha-D-ribosyltransferase (rxn00915_c0), EC 2.4.2.22, 2.4.2.7, 2.4.2.8
   PRPP + Guanine -> PPi + H+ + GMP  (cytosol)
   Genes: MGNFBC_09915

6. ATP:GMP phosphotransferase (rxn00239_c0), EC 2.7.4.8
   ATP + H+ + GMP <-> ADP + GDP  (cytosol)
   Genes: MGNFBC_00815

7. Deoxyguanosine:orthophosphate ribosyltransferase (rxn01446_c0), EC 2.4.2.1, 2.4.2.4
   Phosphate + Deoxyguanosine <-> Guanine + deoxyribose-1-phosphate  (cytosol)
   Genes: MGNFBC_05645 or MGNFBC_11035

8. Guanine aminohydrolase (rxn01225_c0), EC 3.5.4.3
   H2O + H+ + Guanine -> NH3 + XAN  (cytosol)
   Genes: MGNFBC_05865

9. Xanthosine ribohydrolase (rxn01545_c0), EC 3.2.2.1, 3.2.2.8
   H2O + Xanthosine <-> D-Ribose + XAN  (cytosol)
   Genes: MGNFBC_08645

10. Inosine ribohydrolase (rxn01299_c0), EC 3.2.2.1, 3.2.2.2, 3.2.2.8
   H2O + Inosine <-> D-Ribose + HYXN  (cytosol)
   Genes: MGNFBC_08645

11. Guanosine ribohydrolase (rxn01226_c0), EC 3.2.2.1, 3.2.2.8
   H2O + Guanosine <-> D-Ribose + Guanine  (cytosol)
   Genes: MGNFBC_08645

12. IMP:diphosphate phospho-D-ribosyltransferase (rxn00836_c0), EC 2.4.2.8
   PRPP + HYXN -> PPi + H+ + IMP  (cytosol)
   Genes: MGNFBC_09915

13. IMP:L-aspartate ligase (GDP-forming) (rxn00838_c0), EC 6.3.4.4
   GTP + L-Aspartate + IMP -> Phosphate + GDP + 2 H+ + Adenylosuccinate  (cytosol)
   Genes: MGNFBC_19550

14. N6-(1,2-dicarboxyethyl)AMP AMP-lyase (fumarate-forming) (rxn00800_c0), EC 4.3.2.2
   Adenylosuccinate <-> AMP + Fumarate  (cytosol)
   Genes: MGNFBC_19235 or MGNFBC_19235

15. 1-(5'-Phosphoribosyl)-5-amino-4-(N-succinocarboxamide)-imidazole AMP-lyase (rxn03136_c0), EC 4.3.2.2
   SAICAR <-> H+ + Fumarate + AICAR  (cytosol)
   Genes: MGNFBC_19235

16. 10-Formyltetrahydrofolate:5'-phosphoribosyl-5-amino-4-imidazolecarboxamide formyltransferase (rxn03137_c0), EC 2.1.2.3
   10-Formyltetrahydrofolate + AICAR <-> Tetrahydrofolate + FAICAR  (cytosol)
   Genes: MGNFBC_09845

17. 10-Formyltetrahydrofolate:5'-phosphoribosylglycinamide formyltransferase (rxn03004_c0), EC 2.1.2.2
   10-Formyltetrahydrofolate + GAR <-> H+ + Tetrahydrofolate + N-Formyl-GAR  (cytosol)
   Genes: MGNFBC_14560

18. 5'-Phosphoribosylformylglycinamide:L-glutamine amido-ligase (ADP-forming) (rxn03084_c0), EC 6.3.5.3
   H2O + ATP + L-Glutamine + N-Formyl-GAR -> ADP + Phosphate + L-Glutamate + H+ + 5'-Phosphoribosylformylglycinamidine  (cytosol)
   Genes: MGNFBC_13065 and MGNFBC_13065

19. 2-(Formamido)-N1-(5-phosphoribosyl)acetamidine cyclo-ligase (ADP-forming) (rxn02937_c0), EC 6.3.3.1
   ATP + 5'-Phosphoribosylformylglycinamidine -> ADP + Phosphate + H+ + AIR  (cytosol)
   Genes: MGNFBC_10960

20. IMP 1,2-hydrolase (decyclizing) (rxn00832_c0), EC 2.1.2.3, 3.5.4.10
   H2O + IMP <-> FAICAR  (cytosol)
   Genes: MGNFBC_09845

21. Inosine 5'-monophosphate phosphohydrolase (rxn00831_c0), EC 3.1.3.5, 3.1.3.99
   H2O + IMP -> Phosphate + Inosine  (cytosol)
   Genes: MGNFBC_07515 or MGNFBC_09400 or MGNFBC_13600

22. inosine:phosphate alpha-D-ribosyltransferase (rxn01358_c0), EC 2.4.2.1, 2.4.2.15
   Phosphate + Inosine <-> HYXN + Ribose 1-phosphate  (cytosol)
   Genes: MGNFBC_05645 or MGNFBC_11035

23. Deoxyinosine:orthophosphate ribosyltransferase (rxn01985_c0), EC 2.4.2.1, 2.4.2.4
   Phosphate + Deoxyinosine <-> HYXN + deoxyribose-1-phosphate  (cytosol)
   Genes: MGNFBC_05645 or MGNFBC_11035

24. Deoxyadenosine:orthophosphate ribosyltransferase (rxn01859_c0), EC 2.4.2.1
   Phosphate + Deoxyadenosine <-> Adenine + deoxyribose-1-phosphate  (cytosol)
   Genes: MGNFBC_05645 or MGNFBC_11035

25. Adenine aminohydrolase (rxn00926_c0), EC 3.5.4.2
   H2O + H+ + Adenine -> NH3 + HYXN  (cytosol)
   Genes: MGNFBC_15280

26. AMP phosphoribohydrolase (rxn00131_c0), EC 3.2.2.4
   H2O + AMP <-> ribose-5-phosphate + Adenine  (cytosol)
   Genes: MGNFBC_05805

27. Adenosine:phosphate alpha-D-ribosyltransferase (rxn01138_c0), EC 2.4.2.1
   Phosphate + Adenosine <-> Adenine + Ribose 1-phosphate  (cytosol)
   Genes: MGNFBC_05645 or MGNFBC_11035

28. Xanthosine:orthophosphate ribosyltransferase (rxn01649_c0), EC 2.4.2.-, 2.4.2.1
   Phosphate + Xanthosine <-> XAN + Ribose 1-phosphate  (cytosol)
   Genes: MGNFBC_05645 or MGNFBC_11035

29. XMP:pyrophosphate phosphoribosyltransferase (rxn01544_c0), EC 2.4.2.22, 2.4.2.8
   PRPP + XAN -> PPi + H+ + XMP  (cytosol)
   Genes: MGNFBC_07825

30. Xanthosine 5'-phosphate phosphohydrolase (rxn01961_c0), EC 3.1.3.5
   H2O + XMP -> Phosphate + Xanthosine  (cytosol)
   Genes: MGNFBC_07515 or MGNFBC_09400 or MGNFBC_13600

31. IMP:NAD+ oxidoreductase (rxn00834_c0), EC 1.1.1.205
   H2O + NAD + IMP <-> NADH + H+ + XMP  (cytosol)
   Genes: MGNFBC_00460 or MGNFBC_12390

32. guanosine-3',5'-bis(diphosphate) 3'-diphosphohydrolase (rxn00242_c0), EC 3.1.7.2
   H2O + Guanosine 3',5'-bis(diphosphate) -> PPi + GDP  (cytosol)
   Genes: MGNFBC_13185

33. ATP:AMP phosphotransferase (rxn00097_c0), EC 2.7.4.3
   ATP + AMP + H+ <-> 2 ADP  (cytosol)
   Genes: MGNFBC_09910

34. 2'-Deoxyguanosine 5'-triphosphate:oxydized-thioredoxin 2'-oxidoreductase (rxn05234_c0), EC 1.17.4.2
   GTP + trdrd -> H2O + dGTP + trdox  (cytosol)
   Genes: MGNFBC_17570

35. dGTP:pyruvate 2-O-phosphotransferase (rxn01354_c0), EC 2.7.1.40
   Pyruvate + dGTP <-> Phosphoenolpyruvate + H+ + dGDP  (cytosol)
   Genes: MGNFBC_17025

36. dATP:pyruvate 2-O-phosphotransferase (rxn00840_c0), EC 2.7.1.40
   Pyruvate + dATP <-> Phosphoenolpyruvate + H+ + dADP  (cytosol)
   Genes: MGNFBC_17025

37. ATP:dAMP phosphotransferase (rxn01127_c0), EC 2.7.4.11, 2.7.4.3
   ATP + H+ + dAMP <-> ADP + dADP  (cytosol)
   Genes: MGNFBC_09910

38. ATP:dADP phosphotransferase (rxn00839_c0), EC 2.7.4.6
   ATP + dADP <-> ADP + dATP  (cytosol)
   Genes: MGNFBC_08225

39. ATP:(d)GMP phosphotransferase (rxn01509_c0), EC 2.7.4.12, 2.7.4.8
   ATP + H+ + dGMP <-> ADP + dGDP  (cytosol)
   Genes: MGNFBC_00815

40. ATP:dGDP phosphotransferase (rxn01353_c0), EC 2.7.4.6
   ATP + dGDP <-> ADP + dGTP  (cytosol)
   Genes: MGNFBC_08225

41. dGTP triphosphohydrolase (rxn01352_c0), EC 3.1.5.1
   H2O + dGTP <-> Deoxyguanosine + Triphosphate  (cytosol)
   Genes: MGNFBC_17425

42. 2'-Deoxyguanosine 5'-triphosphate diphosphohydrolase (rxn01351_c0), EC 3.6.1.-, 3.6.1.19
   H2O + dGTP -> PPi + 2 H+ + dGMP  (cytosol)
   Genes: MGNFBC_19595

43. 2'-Deoxyguanosine 5'-monophosphate phosphohydrolase (rxn01445_c0), EC 3.1.3.5
   H2O + dGMP -> Phosphate + Deoxyguanosine  (cytosol)
   Genes: MGNFBC_07515 or MGNFBC_09400 or MGNFBC_13600

44. 5-phosphoribosylamine:diphosphate phospho-alpha-D-ribosyltransferase (glutamate-amidating) (rxn00790_c0), EC 2.4.2.14
   H2O + L-Glutamine + PRPP -> PPi + L-Glutamate + H+ + 5-Phosphoribosylamine  (cytosol)
   Genes: MGNFBC_01630 or MGNFBC_02985

45. 5-Phospho-D-ribosylamine:glycine ligase (ADP-forming) (rxn02895_c0), EC 6.3.4.13
   ATP + Glycine + 5-Phosphoribosylamine -> ADP + Phosphate + H+ + GAR  (cytosol)
   Genes: MGNFBC_15955

46. ATP:GDP phosphotransferase (rxn00237_c0), EC 2.7.4.6
   ATP + GDP <-> ADP + GTP  (cytosol)
   Genes: MGNFBC_08225

47. Adenosine 5'-monophosphate phosphohydrolase (rxn00132_c0), EC 3.1.3.5
   H2O + AMP -> Phosphate + Adenosine  (cytosol)
   Genes: MGNFBC_07515 or MGNFBC_09400 or MGNFBC_13600

48. ATP:adenosine 5'-phosphotransferase (rxn00134_c0), EC 2.7.1.20, 2.7.1.74
   ATP + Adenosine -> ADP + AMP + H+  (cytosol)
   Genes: MGNFBC_18870

49. Adenosine aminohydrolase (rxn01137_c0), EC 3.5.4.4
   H2O + H+ + Adenosine -> NH3 + Inosine  (cytosol)
   Genes: MGNFBC_16780

50. 5-carboxyamino-1-(5-phospho-D-ribosyl)imidazole carboxymutase (rxn05115_c0), EC 5.4.99.18
   5-phosphoribosyl-5-carboxyaminoimidazole <-> 5'-Phosphoribosyl-4-carboxy-5-aminoimidazole  (cytosol)
   Genes: MGNFBC_16355

51. 1-(5-Phosphoribosyl)-5-amino-4-carboxyimidazole:L-aspartate ligase (ADP-forming) (rxn03147_c0), EC 6.3.2.6
   ATP + L-Aspartate + 5'-Phosphoribosyl-4-carboxy-5-aminoimidazole -> ADP + Phosphate + H+ + SAICAR  (cytosol)
   Genes: MGNFBC_10360 or MGNFBC_13465

52. ATP:IDP phosphotransferase (rxn00515_c0), EC 2.7.4.6
   ATP + IDP <-> ADP + ITP  (cytosol)
   Genes: MGNFBC_08225

53. Inosine 5'-triphosphate pyrophosphohydrolase (rxn00514_c0), EC 3.6.1.-, 3.6.1.19, 3.6.1.8
   H2O + ITP -> PPi + 2 H+ + IMP  (cytosol)
   Genes: MGNFBC_15500

54. ADPribose ribophosphohydrolase (rxn00775_c0), EC 3.6.1.-, 3.6.1.13, 3.6.1.21
   H2O + ADPribose -> AMP + 2 H+ + ribose-5-phosphate  (cytosol)
   Genes: MGNFBC_00520

55. ATP:sulfate adenylyltransferase (rxn00379_c0), EC 2.7.7.4
   ATP + Sulfate <-> PPi + APS  (cytosol)
   Genes: MGNFBC_04085 and MGNFBC_04080

56. ATP:adenylylsulfate 3'-phosphotransferase (rxn00361_c0), EC 2.7.1.25
   ATP + APS -> ADP + 3-phosphoadenylylsulfate + H+  (cytosol)
   Genes: MGNFBC_04085 or MGNFBC_04075

57. GTP:pyruvate 2-O-phosphotransferase (rxn00304_c0), EC 2.7.1.40
   Pyruvate + GTP -> GDP + Phosphoenolpyruvate + H+  (cytosol)
   Genes: MGNFBC_17025

58. ATP:GTP 3'-diphosphotransferase (rxn00303_c0), EC 2.7.6.5
   ATP + GTP -> AMP + 2 H+ + Guanosine 5'-triphosphate,3'-diphosphate  (cytosol)
   Genes: MGNFBC_10700 or MGNFBC_13185 or MGNFBC_13185

59. ATP diphosphate-lyase (cyclizing; 3',5'-cyclic-AMP-forming) (rxn00065_c0), EC 4.6.1.1
   ATP -> PPi + H+ + cAMP  (cytosol)
   Genes: MGNFBC_05155 or MGNFBC_19435 or MGNFBC_05160 or MGNFBC_05165 or MGNFBC_05170 or MGNFBC_19435

60. 2',3'-Cyclic AMP 3'-nucleotidohydrolase (rxn02521_c0), EC 3.1.4.16
   H2O + 2',3'-Cyclic AMP -> H+ + 3'-AMP  (cytosol)
   Genes: MGNFBC_07515 or MGNFBC_09400

61. 2',3'-Cyclic GMP 3'-nucleotidohydrolase (rxn03483_c0), EC 3.1.4.16
   H2O + 2',3'-Cyclic GMP -> H+ + Gp  (cytosol)
   Genes: MGNFBC_07515 or MGNFBC_09400

62. GTP phosphohydrolase (vesicle-releasing) (rxn00241_c0), EC 3.6.1.15, 3.6.1.5, 3.6.5.1
   H2O + GTP -> Phosphate + GDP + H+  (cytosol)
   Genes: MGNFBC_17420

63. 2'-Deoxyadenosine 5'-monophosphate phosphohydrolase (rxn01507_c0), EC 3.1.3.5
   H2O + dAMP -> Phosphate + Deoxyadenosine  (cytosol)
   Genes: MGNFBC_07515 or MGNFBC_09400 or MGNFBC_13600

64. Deoxyadenosine aminohydrolase (rxn01858_c0), EC 3.5.4.4
   H2O + H+ + Deoxyadenosine -> NH3 + Deoxyinosine  (cytosol)
   Genes: MGNFBC_16780

65. GTP diphosphohydrolase (diphosphate-forming) (rxn00301_c0), EC 3.6.1.19, 3.6.1.8
   H2O + GTP -> PPi + 2 H+ + GMP  (cytosol)
   Genes: MGNFBC_19595

66. 2'-Deoxyguanosine 5'-diphosphate:oxidized-thioredoxin 2'-oxidoreductase (rxn05233_c0), EC 1.17.4.1
   GDP + trdrd -> H2O + dGDP + trdox  (cytosol)
   Genes: MGNFBC_02370 or MGNFBC_03500 or MGNFBC_08950 or MGNFBC_09415 or MGNFBC_10045 or MGNFBC_10315 or MGNFBC_17965 or MGNFBC_18075

67. ATP diphosphohydrolase (diphosphate-forming) (rxn00063_c0), EC 3.6.1.8
   H2O + ATP -> PPi + AMP + 2 H+  (cytosol)
   Genes: MGNFBC_19595

68. ATP:dIDP phosphotransferase (rxn02517_c0), EC 2.7.4.6
   ATP + dIDP <-> ADP + dITP  (cytosol)
   Genes: MGNFBC_08225

69. 2'-Deoxyinosine-5'-triphosphate pyrophosphohydrolase (rxn02518_c0), EC 3.6.1.-, 3.6.1.19
   H2O + dITP -> PPi + 2 H+ + dIMP  (cytosol)
   Genes: MGNFBC_15500

70. 2'-Deoxyadenosine 5'-triphosphate:oxydized-thioredoxin 2'-oxidoreductase (rxn05232_c0), EC 1.17.4.2
   ATP + trdrd -> H2O + dATP + trdox  (cytosol)
   Genes: MGNFBC_17570

71. rxn04457 (rxn04457_c0)
   5-Hydroxy-2-oxo-4-ureido-2,5-dihydro-1H-imidazole-5-carboxylate -> CO2 + (R)-Allantoin  (cytosol)

72. ATP hydrolysis (rxn00062_c0), EC 3.6.1.15, 3.6.1.3, 3.6.1.5
   ATP + H2O -> ADP + Phosphate + H+  (cytosol)

Genes: MGNFBC_09915, MGNFBC_05645, MGNFBC_11035, MGNFBC_19235, MGNFBC_15500, MGNFBC_04085, MGNFBC_04075, MGNFBC_13185, MGNFBC_09910, MGNFBC_15280, MGNFBC_07515, MGNFBC_09400, MGNFBC_13600, MGNFBC_05805, MGNFBC_17025, MGNFBC_09565, MGNFBC_09570, MGNFBC_17570, MGNFBC_08645, MGNFBC_01630, MGNFBC_02985, MGNFBC_08225, MGNFBC_19550, MGNFBC_17425, MGNFBC_00815, MGNFBC_10360, MGNFBC_13465, MGNFBC_07825, MGNFBC_09845, MGNFBC_16355, MGNFBC_00520, MGNFBC_15955, MGNFBC_04080, MGNFBC_10700, MGNFBC_05155, MGNFBC_19435, MGNFBC_05160, MGNFBC_05165, MGNFBC_05170, MGNFBC_10960, MGNFBC_00460, MGNFBC_12390, MGNFBC_17420, MGNFBC_19595, MGNFBC_13065, MGNFBC_18870, MGNFBC_02370, MGNFBC_03500, MGNFBC_08950, MGNFBC_09415, MGNFBC_10045, MGNFBC_10315, MGNFBC_17965, MGNFBC_18075, MGNFBC_05865, MGNFBC_14560, MGNFBC_16780